Pathway: Virion - Bacteriophage lambda - Escherichia coli O139:H28 E24377A (ETEC)
KEGG pathway ecw03258
Organism: Escherichia coli O139:H28 E24377A (ETEC) (Prokaryotes > Bacteria > Enterobacteria > Escherichia)
The steps and any description are KEGG's general ones. This genome's genes are matched to them by orthology.
Class: Genetic Information Processing > Information processing in viruses

Genes
- EcE24377A_0832: phage terminase large subunit (GpA) [K21512; EC 3.1.21.4]
- EcE24377A_0831: phage DNA packaging protein Nu1 [K22014]
- EcE24377A_0834: tail fiber assembly protein [K26980]
- EcE24377A_1755: tail fiber assembly protein [K26980]
